Arginine and proline metabolism in Enterococcus faecium 9930238 2
Subsystem of AGORA2 Enterococcus faecium 9930238 2, a genome-scale metabolic model of Enterococcus faecium 9930238 2, version 2.01. It holds 11 reactions and 11 genes.

reaction | equation | compartment | EC | gene rule | PMID
5DOAN: 5-deoxyadenosine nuclosidase | 5-Deoxyadenosine + H2O -> 5-deoxyribose + Adenine | cytosol | - | - | -
ARGDA: Arginine deiminase | L-arginine + H2O -> L-citrulline + Ammonium | cytosol | 3.5.3.6 | SGY_RS10190 | -
CBMKr: Carbamate kinase | ATP + CO2 + Ammonium <-> ADP + Carbamoyl phosphate + 2 H+ | cytosol | 2.7.2.2 | SGY_RS10200 | -
EHGLAT: L-Erythro-4-Hydroxyglutamate:2-Oxoglutarate Aminotransferase | 2-Oxoglutarate + erythro-4-hydroxy-L-glutamate(1-) -> 4-hydroxy-2-oxoglutarate(2-) + L-glutamate | cytosol | 2.6.1.1 | SGY_RS07870 or SGY_RS09485 or SGY_RS08785 | -
GLU5K: glutamate 5-kinase | ATP + L-glutamate -> ADP + L-Glutamate 5-phosphate | cytosol | 2.7.2.11 | 1157440.3.467.peg | -
G5SDr: Glutamate-5-semialdehyde dehydrogenase, reversible | L-Glutamate 5-phosphate + H+ + NADPH <-> L-Glutamate 5-semialdehyde + NADP+ + phosphate | cytosol | 1.2.1.41 | 1157440.3.466.peg | -
ORNTAC: ornithine transacetylase | N(2)-acetyl-L-ornithine + L-glutamate <-> N-acetyl-L-glutamate(2-) + Ornithine | cytosol | 2.3.1.35 | 1157440.3.1441_17.peg | -
ORNCD: ornithine cyclodeaminase | Ornithine -> Ammonium + L-proline | cytosol | 4.3.1.12 | 1157440.3.1422.peg | -
P5CRyr: L-ProlineNADP+ 5-oxidoreductase | NADP+ + L-proline <-> 1-Pyrroline-5-carboxylate + 2 H+ + NADPH | cytosol | 1.5.1.2 | SGY_RS05455 | -
PRO1x: L-ProlineNAD+ 5-Oxidoreductase | NAD+ + L-proline -> 1-Pyrroline-5-carboxylate + 2 H+ + NADH | cytosol | 1.5.1.2, 1.5.99.8 | SGY_RS05455 | -
MTAN: methylthioadenosine nucleosidase | 5-Methylthioadenosine + H2O -> 5-Methylthio-D-ribose + Adenine | cytosol | 3.2.2.16 | SGY_RS07810 and SGY_RS07810 | -